Phosphatidylethanolamine Biosynthesis PE(22:0/20:4(5Z,8Z,11Z,13E)-OH(15S)) (SMP0127546, PW129165)

Organism: Homo sapiens
Category: Metabolic

Description:
Phosphatidylethanolamines (PE) are a class of phospholipids that incorporate a phosphoric acid headgroup into a diacylglycerol backbone. They are the second most abundant phospholipid in eukaryotic cell membranes, and contrary to phosphatidylcholine, it is concentrated with phosphatidylserine in the cell membrane's inner leaflet. In Homo sapiens, there exist two phosphatidylethanolamine biosynthesis pathways. In the visualization, all enzymes that are dark green in colour are membrane-localized. The first pathway synthesizes phosphatidylethanolamine from ethanolamine via the Kennedy pathway. First, the cytosol-localized enzyme choline/ethanolamine kinase catalyzes the conversion of choline into phosphocholine. Second, choline-phosphate cytidylyltransferase, localized to the endoplasmic reticulum membrane, catalyzes the conversion of phosphocholine to CDP-choline. Last, choline/ethanolaminephosphotransferase catalyzes phosphatidylcholine biosynthesis from CDP-choline. It requires either magnesium or manganese ions as cofactors. Phosphatidylethanolamine is also synthesized from phosphatidylserine at the mitochondrial inner membrane by phosphatidylserine decarboxylase. Phosphatidylserine, itself, is synthesized using a base-exchange reaction with phosphatidylcholine. This reaction is catalyzed by phosphatidylserine synthase which is located in the endoplasmic reticulum membrane.

Reactions among these elements:
1. Ethanolamine + Adenosine triphosphate => O-Phosphoethanolamine + Adenosine diphosphate + Hydrogen Ion; catalyst: Choline/ethanolamine kinase (CHKA)
2. Cytidine triphosphate + O-Phosphoethanolamine => Pyrophosphate + CDP-ethanolamine; catalyst: Ethanolamine-phosphate cytidylyltransferase (PCYT2)

Proteins:
Choline/ethanolamine kinase (CHKB, Q9Y259); Ethanolamine-phosphate cytidylyltransferase (PCYT2, Q99447); PhosphatidylSerine SYnthase; Choline/EthanolaminePhosphoTransferase

Genes in the diagram:
CHKA, PTDSS1, PISD, CEPT1

Metabolites:
Adenosine diphosphate; Adenosine triphosphate; Carbon dioxide; CDP-ethanolamine; Choline; Cytidine monophosphate; Cytidine triphosphate; Ethanolamine; Hydrogen Ion; L-Serine; O-Phosphoethanolamine; Phosphatidylcholine; Pyrophosphate

References:
PMID 22791820, PMID 10893425, PMID 19915674, PMID 1618328, PMID 16554811, PMID 15489334, PMID 9083101, PMID 14702039